# Cardiolipin Biosynthesis CL(i-15:0/18:2(9Z,11Z)/i-22:0/23:0) (SMP0703261)

Organism: Rattus norvegicus
Category: Metabolite Pathway / Metabolic
Propagated by homology from SMP0242467

## Description
Cardiolipin (CL) is an important component of the inner mitochondrial membrane where it constitutes about 20% of the total lipid composition. It is essential for the optimal function of numerous enzymes that are involved in mitochondrial energy metabolism (Wikipedia). Cardiolipin biosynthesis occurs mainly in the mitochondria, but there also exists an alternative synthesis route for CDP-diacylglycerol that takes place in the endoplasmic reticulum. This second route may supplement this pathway. All membrane-localized enzymes are coloured dark green in the image. First, dihydroxyacetone phosphate (or glycerone phosphate) from glycolysis is used by the cytosolic enzyme glycerol-3-phosphate dehydrogenase [NAD(+)] to synthesize sn-glycerol 3-phosphate. Second, the mitochondrial outer membrane enzyme glycerol-3-phosphate acyltransferase esterifies an acyl-group to the sn-1 position of sn-glycerol 3-phosphate to form 1-acyl-sn-glycerol 3-phosphate (lysophosphatidic acid or LPA). Third, the enzyme 1-acyl-sn-glycerol-3-phosphate acyltransferase converts LPA into phosphatidic acid (PA or 1,2-diacyl-sn-glycerol 3-phosphate) by esterifying an acyl-group to the sn-2 position of the glycerol backbone. PA is then transferred to the inner mitochondrial membrane to continue cardiolipin synthesis. Fourth, magnesium-dependent phosphatidate cytidylyltransferase catalyzes the conversion of PA into CDP-diacylglycerol. Fifth, CDP-diacylglycerol--glycerol-3-phosphate 3-phosphatidyltransferase synthesizes phosphatidylglycerophosphate (PGP). Sixth, phosphatidylglycerophosphatase and protein-tyrosine phosphatase dephosphorylates PGP to form phosphatidylglycerol (PG). Last, cardiolipin synthase catalyzes the synthesis of cardiolipin by transferring a phosphatidyl group from a second CDP-diacylglycerol to PG. It requires a divalent metal cation cofactor.

## References
PMID 15057822, PMID 22673903, PMID 15489334, PMID 15632090